One subsystem of AGORA2 Escherichia coli 99 0839, a genome-scale metabolic model of Escherichia coli 99 0839, version 2.01: 4 reactions and 9 genes.

1. Retinol Dehydrogenase (All-Trans), EC 1.1.1.1, 1.1.1.105
   NAD+ + All-trans-Retinol <-> H+ + NADH + All-trans-Retinal  (cytosol)
   Genes: BC42_RS04225 or BC42_RS21185 or BC42_RS15760 or BC42_RS14685 or BC42_RS00690

2. Retinol Isomerase (11-Cis), EC 5.2.1.7
   All-trans-Retinol <-> 11-cis-retinol  (cytosol)
   Genes: WP_001216325.1

3. Long-Chain-Alcohol O-Fatty-Acyltransferase, EC 2.3.1.75, 2.3.1.76, 2.3.1.135
   Palmitoyl-CoA (n-C16:0CoA) + 11-cis-retinol <-> 11-Cis-Retinyl-Palmitate + CoA  (cytosol)
   Genes: WP_000582946.1 or BC42_RS09975 or WP_000086716.1

4. Acyl-CoA:retinol O-acyltransferase
   Acyl coenzyme A + All-trans-Retinol <-> Retinyl Ester + CoA + H+  (cytosol)
   Genes: BC42_RS09975 or WP_000582946.1 or WP_000086716.1

Subsystem: Vitamin A metabolism